Exchange and demand reactions in Streptococcus thermophilus
Subsystem of . (ModelSEED/MicrobiomeNotebooks), a genome-scale metabolic model of Streptococcus thermophilus. It holds 95 reactions.

Boundary reactions, extracellular, both ways: L-Glutamine; BDOH; L-Glutamate; D-Glucose; Cu2+; Gly-Leu; K+; L-methionine R-oxide; Phosphonate; L-Isoleucine; Phosphate; Gly-Cys; Cl-; gly-pro-L; Co2+; Maltose; BIOT; L-Cysteine; LACT; N-Acetyl-D-glucosamine; D-Alanine; H2S2O3; H2O; gly-glu-L; Ala-Leu; Nitrite; Gly-Tyr; Ethanol; L-Leucine; D-Fructose; NH3; Acetaldehyde; ala-L-Thr-L; XAN; met-L-ala-L; Mn2+; L-Alanine; Amylotriose; Sulfite; Riboflavin; gly-asp-L; Glycolaldehyde; O2; Maltohexaose; Fumarate; D-Mannitol; CO2; ala-L-glu-L; H2S; Mg; Melibiose; Tetrathionate; H+; Salicin; HYXN; Enterobactin; Zn2+; Fe2+; Urea; Fe-enterochlin; Acetate; Cys-Gly; Sulfate; Gly-Phe; Pyruvate; Oxalate; Putrescine; D-Lactate; Sucrose; Ca2+; Ala-Gln; L-alanylglycine; ala-L-asp-L; D-Methionine; Ala-His; Gly-Gln; CELB; (R)-1,2-Propanediol; fe3; Formate; TRHL; Cd2+; GLUM; Spermidine; Na+; Dulcose; L-Methionine S-oxide; gly-asn-L; Uracil; Ursin; L-Methionine; Gly-Met; L-Valine; D-Mannose.
Boundary reactions, cytosol, leaves the system: Biomass.